Exchange and demand reactions in Clostridium perfringens
Subsystem of 1502.338 (emmamglass/PATHGENN), a genome-scale metabolic model of Clostridium perfringens. It holds 45 reactions.

Boundary reactions, extracellular, both ways: L-Cysteine; L-Proline; PAN; L-Arginine; Ca2+; Nicotinamide; Na+; Mg; L-Glutamate; Thyminose; Pyridoxol; L-Leucine; HYXN; Cl-; Folate; Co2+; L-Methionine; L-Tryptophan; L-Tyrosine; L-Histidine; Mn2+; Phosphate; Riboflavin; L-Lysine; L-Isoleucine; L-Aspartate; L-Valine; K+; Fe2+; BIOT; Cytosine; L-Alanine; L-Asparagine; L-Glutamine; Glycine; L-Phenylalanine; L-Serine; L-Threonine; D-Glucose.

Boundary reactions, cytosol, leaves the system: Biomass.

Boundary reactions, cytosol, both ways: Sulfite; Nitrate; CoM; HTP; CoM-S-S-CoB.